A KEGG organism pathway
Organism: Staphylococcus aureus USA300-ISMMS1 (MRSA) (Prokaryotes > Bacteria > Bacilli > Staphylococcus)
Projected from a reference pathway through KEGG orthologs, so not all of it need apply to this organism.

## Genes
* AZ30_10100: DNA polymerase III subunit epsilon [K02342; EC 2.7.7.7]
* AZ30_08625: DNA polymerase III subunit alpha [K02337; EC 2.7.7.7]
* polC (AZ30_06085): DNA polymerase III subunit alpha [K03763; EC 2.7.7.7]
* AZ30_02320: DNA polymerase III subunit gamma/tau [K02343; EC 2.7.7.7]
* AZ30_02370: DNA polymerase III subunit delta' [K02341; EC 2.7.7.7]
* AZ30_08085: DNA polymerase III subunit delta [K02340; EC 2.7.7.7]
* AZ30_00010: DNA polymerase III subunit beta [K02338; EC 2.7.7.7]
* AZ30_00080: replicative DNA helicase [K02314; EC 5.6.2.3]
* AZ30_07965: DNA primase [K02316; EC 2.7.7.101]
* AZ30_01875: single-stranded DNA-binding protein [K03111]
* AZ30_09915: single-stranded DNA-binding protein [K03111]
* AZ30_10555: single-stranded DNA-binding protein [K03111]
* AZ30_07005: ribonuclease H [K03469; EC 3.1.26.4]
* AZ30_05980: ribonuclease HII [K03470; EC 3.1.26.4]
* AZ30_05450: ribonuclease HIII [K03471; EC 3.1.26.4]
* AZ30_08555: DNA polymerase I [K02335; EC 2.7.7.7]
* AZ30_10150: DNA ligase LigA [K01972; EC 6.5.1.2]

This pathway is DNA replication - Staphylococcus aureus USA300-ISMMS1 (MRSA).
KEGG pathway saui03030
Class: Genetic Information Processing > Replication and repair

A complex network of interacting proteins and enzymes is required for DNA replication. Generally, DNA replication follows a multistep enzymatic pathway. At the DNA replication fork, a DNA helicase (DnaB or MCM complex) precedes the DNA synthetic machinery and unwinds the duplex parental DNA in cooperation with the SSB or RPA. On the leading strand, replication occurs continuously in a 5 to 3 direction, whereas on the lagging strand, DNA replication occurs discontinuously by synthesis and joining of short Okazaki fragments. In prokaryotes, the leading strand replication apparatus consists of a DNA polymerase (pol III core), a sliding clamp (beta), and a clamp loader (gamma delta complex). The DNA primase (DnaG) is needed to form RNA primers. Normally, during replication of the lagging-strand DNA template, an RNA primer is removed either by an RNase H or by the 5 to 3 exonuclease activity of DNA pol I, and the DNA ligase joins the Okazaki fragments. In eukaryotes, three DNA polymerases (alpha, delta, and epsilon) have been identified. DNA primase forms a permanent complex with DNA polymerase alpha. PCNA and RFC function as a clamp and a clamp loader. FEN 1 and RNase H1 remove the RNA from the Okazaki fragments and DNA ligase I joins the DNA.
